Metabolic pathways - Leuresthes tenuis (California grunion) (part 5 of 8)
KEGG pathway ltu01100
Organism: Leuresthes tenuis (California grunion) (Eukaryotes > Animals > Fishes > other Teleostei)
Projected from a reference pathway through KEGG orthologs, so not all of it need apply to this organism.
Only part of this genome's gene assignments is listed here.

Further reactions
- Retinoate <=> all-trans-4-Hydroxyretinoic acid. Retinoate + [Reduced NADPH---hemoprotein reductase] + Oxygen <=> all-trans-4-Hydroxyretinoic acid + [Oxidized NADPH---hemoprotein reductase] + H2O (R08392, EC 1.14.14.-). Catalysed by cytochrome P450 family 26 subfamily B: cyp26b1 (140281795); cytochrome P450 family 26 subfamily C: cyp26c1 (140312533).
- Links Retinyl ester and 11-cis-Retinol. Retinyl ester + H2O <=> 11-cis-Retinol + Fatty acid (R08388, EC 3.1.1.64). Catalysed by retinoid isomerohydrolase / lutein isomerase: rpe65a (140268825), 140311581.
- Retinol <=> Retinal. Retinol + NADP+ <=> Retinal + NADPH + H+ (R08379, EC 1.1.1.-). Catalysed by dehydrogenase/reductase SDR family member 4: dhrs4 (140282269); retinol dehydrogenase 10: rdh10a (140284238), 140303460, rdh20 (140304141).
- CoA <=> Acyl-carrier protein. CoA + Apo-[acyl-carrier protein] <=> Adenosine 3',5'-bisphosphate + Acyl-carrier protein (R01625, EC 2.7.8.-). Catalysed by 4'-phosphopantetheinyl transferase: aasdhppt (140314413).
- Pantetheine 4'-phosphate <=> Dephospho-CoA. Dephospho-CoA + H2O <=> Pantetheine 4'-phosphate + AMP (R03036, EC 3.6.1.9). Catalysed by ectonucleotide pyrophosphatase/phosphodiesterase family member 1/3: enpp1 (140267610), 140275284.
- Acetyl-CoA <=> Malonyl-CoA. Malonyl-CoA <=> Acetyl-CoA + CO2 (R00233, EC 4.1.1.9). Catalysed by malonyl-CoA decarboxylase: mlycd (140306797).
- Malonyl-CoA <=> Very-long-chain 3-oxoacyl-CoA. Very-long-chain acyl-CoA + Malonyl-CoA <=> Very-long-chain 3-oxoacyl-CoA + CO2 + CoA (R10825, EC 2.3.1.199). Catalysed by elongation of very long chain fatty acids protein 5: elovl5 (140313128); elongation of very long chain fatty acids protein 4: elovl4b (140266980), elovl8a (140268210), elovl8b (140312030), elovl4a (140316738); elongation of very long chain fatty acids protein 7: elovl7a (140309766).
- Acetoacetyl-CoA <=> Acetoacetate. Succinyl-CoA + Acetoacetate <=> Succinate + Acetoacetyl-CoA (R00410, EC 2.8.3.5). Catalysed by 3-oxoacid CoA-transferase: oxct1a (140309746).
- Acetoacetyl-CoA <=> Acetoacetate. ATP + Acetoacetate + CoA <=> AMP + Diphosphate + Acetoacetyl-CoA (R01357, EC 6.2.1.16). Catalysed by acetoacetyl-CoA synthetase: aacs (140309586).
- Cholesterol <=> Cholesterol sulfate. Cholesterol + Sulfate <=> Cholesterol sulfate + H2O (R08941, EC 3.1.6.2). Catalysed by steryl-sulfatase: sts (140290009).
- Cholesterol <=> 7-Dehydrocholesterol. Cholesterol + Oxygen + NADH + H+ <=> 7-Dehydrocholesterol + NAD+ + 2 H2O (R11007, EC 1.14.19.21). Catalysed by cholesterol 7-desaturase: 140276942.
- Cholesterol <=> 7-Dehydrocholesterol. Cholesterol + Oxygen + NADPH + H+ <=> 7-Dehydrocholesterol + NADP+ + 2 H2O (R11008, EC 1.14.19.21). Catalysed by cholesterol 7-desaturase: 140276942.
- 3alpha,7alpha-Dihydroxy-5beta-cholestane <=> 3alpha,7alpha,12alpha-Trihydroxy-5beta-cholestane. 3alpha,7alpha-Dihydroxy-5beta-cholestane + [Reduced NADPH---hemoprotein reductase] + Oxygen <=> 3alpha,7alpha,12alpha-Trihydroxy-5beta-cholestane + [Oxidized NADPH---hemoprotein reductase] + H2O (R07204, EC 1.14.14.139). Catalysed by sterol 12-alpha-hydroxylase: 140268981.
- 24-Methylenecholesterol <=> 24-epi-Campesterol. 24-Methylenecholesterol + NADPH + H+ <=> 24-epi-Campesterol + NADP+ (R11096, EC 1.3.1.-). Catalysed by Delta24-sterol reductase: dhcr24.
- Carnosine <=> beta-Alanyl-N(pi)-methyl-L-histidine. S-Adenosyl-L-methionine + Carnosine <=> S-Adenosyl-L-homocysteine + beta-Alanyl-N(pi)-methyl-L-histidine (R02144, EC 2.1.1.22). Catalysed by carnosine N-methyltransferase: carnmt1 (140310116).
- beta-Alanine <=> Carnosine. Carnosine + H2O <=> beta-Alanine + L-Histidine (R01166, EC 3.4.13.18). Catalysed by cytosolic nonspecific dipeptidase: cndp2 (140274974).
- Propanoyl-CoA <=> (S)-Methylmalonyl-CoA. (S)-Methylmalonyl-CoA <=> Propanoyl-CoA + CO2 (R00923, EC 4.1.1.-). Catalysed by ethylmalonyl-CoA/methylmalonyl-CoA decarboxylase: echdc1 (140316743).
- Propanoyl-CoA <=> 2-Methylacetoacetyl-CoA. Propanoyl-CoA + Acetyl-CoA <=> CoA + 2-Methylacetoacetyl-CoA (R00927, EC 2.3.1.16). Catalysed by acetyl-CoA acyltransferase 2: acaa2; acetyl-CoA acyltransferase 1: acaa1.
- Propanoyl-CoA <=> Enzyme N6-(S-propyldihydrolipoyl)lysine. Propanoyl-CoA + Enzyme N6-(dihydrolipoyl)lysine <=> CoA + Enzyme N6-(S-propyldihydrolipoyl)lysine (R10998, EC 2.3.1.168). Catalysed by 2-oxoisovalerate dehydrogenase E2 component (dihydrolipoyl transacylase): dbt.
- L-Glutamate <=> L-Glutamine. L-Glutamine + H2O <=> L-Glutamate + Ammonia (R00256, EC 3.5.1.2, 6.3.5.5). Catalysed by glutaminase: gls2a (140272290), glsa (140281073), gls2b (140303124), 140318997; carbamoyl-phosphate synthase / aspartate carbamoyltransferase / dihydroorotase: cad.
- 2-Oxoglutaramate <=> 2-Oxoglutarate. 2-Oxoglutaramate + H2O <=> 2-Oxoglutarate + Ammonia (R00269, EC 3.5.1.3). Catalysed by omega-amidase: nit2 (140312282).
- 2-Oxoglutarate <=> L-Glutamate. L-Glutamate + NAD+ + H2O <=> 2-Oxoglutarate + Ammonia + NADH + H+ (R00243, EC 1.4.1.3). Catalysed by glutamate dehydrogenase (NAD(P)+): glud1b, 140312685.
- Glycine + 2-Oxoglutarate <=> Glyoxylate + L-Glutamate. Glycine + H2O + Oxygen <=> Glyoxylate + Ammonia + Hydrogen peroxide (R00366, EC 1.4.3.3). Catalysed by D-amino-acid oxidase: 140309895.
- Glyoxylate <=> Glycolate. Glycolate + NADP+ <=> Glyoxylate + NADPH + H+ (R00465, EC 1.1.1.79). Catalysed by glyoxylate/hydroxypyruvate reductase: grhprb, grhpra.
- (4R)-4-Hydroxy-2-oxoglutarate <=> L-erythro-4-Hydroxyglutamate. L-erythro-4-Hydroxyglutamate + 2-Oxoglutarate <=> (4R)-4-Hydroxy-2-oxoglutarate + L-Glutamate (R05052, EC 2.6.1.1). Catalysed by aspartate aminotransferase, mitochondrial: got2b.
- L-Serine + Glyoxylate <=> Glycine + Hydroxypyruvate. L-Serine + Pyruvate <=> Hydroxypyruvate + L-Alanine (R00585, EC 2.6.1.51). Catalysed by alanine-glyoxylate transaminase / serine-glyoxylate transaminase / serine-pyruvate transaminase: agxtb, agxta.
- Pyridoxine <=> Pyridoxine phosphate. Pyridoxine + Orthophosphate <=> Pyridoxine phosphate + H2O (R01911, EC 3.1.3.74). Catalysed by pyridoxal phosphatase: pdxp (140309686); pyridoxal phosphate phosphatase PHOSPHO2: phospho2 (140302187).
- Hydroxypyruvate <=> 2-Hydroxy-3-oxopropanoate (R01394, EC 5.3.1.22). Catalysed by hydroxypyruvate isomerase: hyi (140312376).
- Glycine <=> L-2-Amino-3-oxobutanoic acid. Acetyl-CoA + Glycine <=> CoA + L-2-Amino-3-oxobutanoic acid (R00371, EC 2.3.1.29). Catalysed by glycine C-acetyltransferase: gcat (140273130).
- Glycine <=> L-Threonine. L-Threonine <=> Glycine + Acetaldehyde (R00751, EC 4.1.2.48). Catalysed by threonine aldolase: tha1 (140278113).
- L-Threonine <=> L-2-Amino-3-oxobutanoic acid. L-Threonine + NAD+ <=> L-2-Amino-3-oxobutanoic acid + NADH + H+ (R01465, EC 1.1.1.103). Catalysed by threonine 3-dehydrogenase: tdh (140266814), tdh2 (140270175), 140274599.
- L-Aspartate <=> N-Acetyl-L-aspartate. Acetyl-CoA + L-Aspartate <=> CoA + N-Acetyl-L-aspartate (R00487, EC 2.3.1.17). Catalysed by aspartate N-acetyltransferase: aspnat (140282145), 140304954.
- D-Aspartate <=> Oxaloacetate. D-Aspartate + H2O + Oxygen <=> Oxaloacetate + Ammonia + Hydrogen peroxide (R00359, EC 1.4.3.1). Catalysed by D-aspartate oxidase: ddo (140270213).
- Acetate <=> Acetyl adenylate. ATP + Acetate <=> Diphosphate + Acetyl adenylate (R00316, EC 6.2.1.1). Catalysed by acetyl-CoA synthetase: 140266748, acss2l, acss2, acss1.
- Acetyl adenylate <=> Acetyl-CoA. Acetyl adenylate + CoA <=> AMP + Acetyl-CoA (R00236, EC 6.2.1.1). Catalysed by acetyl-CoA synthetase: 140266748, acss2l, acss2, acss1.
- Acetaldehyde <=> Acetate. Acetaldehyde + NAD+ + H2O <=> Acetate + NADH + H+ (R00710, EC 1.2.1.3). Catalysed by aldehyde dehydrogenase family 9 member A1: aldh9a1b, 140305788, 140312427.
- Acetaldehyde <=> Acetate. Acetaldehyde + NADP+ + H2O <=> Acetate + NADPH + H+ (R00711, EC 1.2.1.5). Catalysed by aldehyde dehydrogenase (NAD(P)+): aldh3b1, aldh3b4.
- Pyruvate <=> (R)-Lactate. (R)-Lactate + 2 Ferricytochrome c <=> Pyruvate + 2 Ferrocytochrome c + 2 H+ (R00197, EC 1.1.2.4). Catalysed by D-lactate dehydrogenase (cytochrome): ldhd (140307619).
- Acetyl phosphate <=> Acetate. Acetyl phosphate + H2O <=> Acetate + Orthophosphate (R00317, EC 3.6.1.7). Catalysed by acylphosphatase: acyp1 (140270137), 140312713.
- Pyruvate <=> Acetyl-CoA. Pyruvate + CoA + NAD+ <=> Acetyl-CoA + CO2 + NADH + H+ (R00209, EC 1.2.1.104). Catalysed by pyruvate dehydrogenase E1 component subunit beta: pdhb (140302918); dihydrolipoyl dehydrogenase: dld; pyruvate dehydrogenase E2 component (dihydrolipoyllysine-residue acetyltransferase): dlat (140279709).
- Pyruvate <=> (S)-Lactate. (S)-Lactate + NAD+ <=> Pyruvate + NADH + H+ (R00703, EC 1.1.1.27). Catalysed by L-lactate dehydrogenase: ldhba (140283241), ldha (140306893), ldhbb (140307328).
- Pyruvate <=> L-Cysteine. L-Cysteine + H2O <=> Hydrogen sulfide + Pyruvate + Ammonia (R00782, EC 4.4.1.13). Catalysed by kynurenine---oxoglutarate transaminase / cysteine-S-conjugate beta-lyase / glutamine---phenylpyruvate transaminase: kyat1, 140312343.
- L-Cystine <=> Thiocysteine. L-Cystine + H2O <=> Pyruvate + Ammonia + Thiocysteine (R02408, EC 4.4.1.13). Catalysed by kynurenine---oxoglutarate transaminase / cysteine-S-conjugate beta-lyase / glutamine---phenylpyruvate transaminase: kyat1, 140312343.
- L-Cysteate <=> 3-Sulfopyruvate. L-Cysteate + 2-Oxoglutarate <=> 3-Sulfopyruvate + L-Glutamate (R02433, EC 2.6.1.1). Catalysed by aspartate aminotransferase, mitochondrial: got2b.
- Mercaptopyruvate <=> L-Cysteine. L-Cysteine + 2-Oxoglutarate <=> Mercaptopyruvate + L-Glutamate (R00895, EC 2.6.1.3). Catalysed by cysteine transaminase: 140318373.
- 3-Sulfinylpyruvate <=> 3-Sulfino-L-alanine. 3-Sulfino-L-alanine + 2-Oxoglutarate <=> 3-Sulfinylpyruvate + L-Glutamate (R02619, EC 2.6.1.1). Catalysed by aspartate aminotransferase, mitochondrial: got2b.
- L-Cysteine + [Enzyme]-cysteine <=> [Enzyme]-S-sulfanylcysteine. [Enzyme]-cysteine + L-Cysteine <=> [Enzyme]-S-sulfanylcysteine + L-Alanine (R07460, EC 2.8.1.7). Catalysed by cysteine desulfurase: nfs1 (140303007).
- 3-Sulfino-L-alanine <=> Hypotaurine. 3-Sulfino-L-alanine <=> Hypotaurine + CO2 (R02466, EC 4.1.1.15). Catalysed by glutamate decarboxylase: 140319438.
- Taurine <=> L-Cysteate. L-Cysteate <=> Taurine + CO2 (R01682, EC 4.1.1.15). Catalysed by glutamate decarboxylase: 140319438.
- Mercaptopyruvate <=> L-Cysteine. L-Cysteine + 2-Oxoglutarate <=> Mercaptopyruvate + Glutamate (R00896, EC 2.6.1.1). Catalysed by aspartate aminotransferase, mitochondrial: got2b.
- Phosphoenolpyruvate <=> Pyruvate. Nucleoside triphosphate + Pyruvate <=> NDP + Phosphoenolpyruvate (R02320, EC 2.7.1.40). Catalysed by pyruvate kinase: pkma, pkmb, pklr.
- 2-Oxoglutarate <=> Succinyl-CoA. 2-Oxoglutarate + CoA + NAD+ <=> Succinyl-CoA + CO2 + NADH + H+ (R08549, EC 1.2.1.105). Catalysed by 2-oxoglutarate dehydrogenase E1 component: 140277389, ogdha, ogdhl; dihydrolipoyl dehydrogenase: dld; 2-oxoglutarate dehydrogenase E2 component (dihydrolipoamide succinyltransferase): 140266753, dlst.
- D-Glutamate <=> D-Glutamine. D-Glutamine + H2O <=> D-Glutamate + Ammonia (R01579, EC 3.5.1.2). Catalysed by glutaminase: gls2a, glsa, gls2b, 140318997.
- D-Glutamate <=> 5-Oxo-D-proline. D-Glutamate <=> 5-Oxo-D-proline + H2O (R01583, EC 4.2.1.48). Catalysed by D-glutamate cyclase: dglucy (140270394).
- trans,trans-Farnesyl diphosphate <=> Squalene. 2 trans,trans-Farnesyl diphosphate + NADPH + H+ <=> Squalene + 2 Diphosphate + NADP+ (R06223, EC 2.5.1.21). Catalysed by farnesyl-diphosphate farnesyltransferase: fdft1.
- Zymosterol <=> 5alpha-Cholesta-7,24-dien-3beta-ol (R04804, EC 5.3.3.5). Catalysed by cholestenol Delta-isomerase: ebp.
- Desmosterol <=> Cholesterol. Cholesterol + NADP+ <=> Desmosterol + H+ + NADPH (R01457, EC 1.3.1.72). Catalysed by Delta24-sterol reductase: dhcr24.
- 7-Dehydrodesmosterol <=> 7-Dehydrocholesterol. 7-Dehydrodesmosterol + NADPH + H+ <=> 7-Dehydrocholesterol + NADP+ (R07507, EC 1.3.1.72). Catalysed by Delta24-sterol reductase: dhcr24.
- Lathosterol <=> 5alpha-Cholesta-7,24-dien-3beta-ol. Lathosterol + NADP+ <=> 5alpha-Cholesta-7,24-dien-3beta-ol + NADPH + H+ (R05703, EC 1.3.1.72). Catalysed by Delta24-sterol reductase: dhcr24.
- 2-Methylpropanoyl-CoA <=> 2-Methylprop-2-enoyl-CoA. 2-Methylpropanoyl-CoA + Acceptor <=> 2-Methylprop-2-enoyl-CoA + Reduced acceptor (R02661, EC 1.3.8.5, 1.3.8.7). Catalysed by acyl-CoA dehydrogenase: acadm; short-chain 2-methylacyl-CoA dehydrogenase: acadsb.
- 2-Methylprop-2-enoyl-CoA <=> (S)-3-Hydroxyisobutyryl-CoA. 2-Methylprop-2-enoyl-CoA + H2O <=> (S)-3-Hydroxyisobutyryl-CoA (R04224, EC 4.2.1.17). Catalysed by enoyl-CoA hydratase: echs1; enoyl-CoA hydratase / 3-hydroxyacyl-CoA dehydrogenase / 3,2-trans-enoyl-CoA isomerase: ehhadh; enoyl-CoA hydratase / long-chain 3-hydroxyacyl-CoA dehydrogenase: hadhab.
- (S)-3-Hydroxyisobutyryl-CoA <=> (S)-3-Hydroxyisobutyrate. (S)-3-Hydroxyisobutyryl-CoA + H2O <=> CoA + (S)-3-Hydroxyisobutyrate (R05064, EC 3.1.2.4). Catalysed by 3-hydroxyisobutyryl-CoA hydrolase: hibch.
- (S)-3-Hydroxyisobutyrate <=> (S)-Methylmalonate semialdehyde. (S)-3-Hydroxyisobutyrate + NAD+ <=> (S)-Methylmalonate semialdehyde + NADH + H+ (R05066, EC 1.1.1.31). Catalysed by 3-hydroxyisobutyrate dehydrogenase: hibadha (140274987), hibadhb (140316546).
- (S)-Methylmalonate semialdehyde <=> Propanoyl-CoA. (S)-Methylmalonate semialdehyde + CoA + NAD+ <=> Propanoyl-CoA + CO2 + NADH + H+ (R00935, EC 1.2.1.27). Catalysed by malonate-semialdehyde dehydrogenase (acetylating) / methylmalonate-semialdehyde dehydrogenase: 140267119, aldh6a1.
- (S)-Methylmalonate semialdehyde <=> Methylmalonate. (S)-Methylmalonate semialdehyde + NAD+ + H2O <=> Methylmalonate + NADH + H+ (R03869, EC 1.2.1.3). Catalysed by aldehyde dehydrogenase family 9 member A1: aldh9a1b, 140305788, 140312427.
- 2-Methylpropanoyl-CoA <=> [Dihydrolipoyllysine-residue (2-methylpropanoyl)transferase] S-(2-methylpropanoyl)dihydrolipoyllysine. 2-Methylpropanoyl-CoA + Enzyme N6-(dihydrolipoyl)lysine <=> CoA + [Dihydrolipoyllysine-residue (2-methylpropanoyl)transferase] S-(2-methylpropanoyl)dihydrolipoyllysine (R02662, EC 2.3.1.168). Catalysed by 2-oxoisovalerate dehydrogenase E2 component (dihydrolipoyl transacylase): dbt.
- (9Z,12Z,15Z)-Octadecatrienoic acid <=> Phosphatidylcholine. Phosphatidylcholine + H2O <=> 1-Acyl-sn-glycero-3-phosphocholine + (9Z,12Z,15Z)-Octadecatrienoic acid (R07859, EC 3.1.1.4). Catalysed by secretory phospholipase A2: pla2g10 (140273894), 140277344, pla2g3 (140277585), pla2g12a (140305052), 140305349, 140309245, pla2g1b (140310208), pla2g12b (140313191), proca1 (140313698); cytosolic phospholipase A2: 140274012, pla2g4ab (140311681); calcium-independent phospholipase A2: pla2g6 (140305704).
- Phosphatidylcholine <=> Phosphatidate. Phosphatidylcholine + H2O <=> Phosphatidate + Choline (R01310, EC 3.1.4.4). Catalysed by phospholipase D1/2: pld1a (140269886), pld2 (140279421), pld1b (140284521); phospholipase D3/4: 140270788, pld3 (140313950), pld7 (140318396).
- Phenylpyruvate <=> 2-Hydroxy-3-phenylpropenoate (R01378, EC 5.3.2.1). Catalysed by phenylpyruvate tautomerase: mif (140318077).
- Phenylacetic acid <=> Phenylacetaldehyde. Phenylacetaldehyde + NAD+ + H2O <=> Phenylacetic acid + NADH + H+ (R02536, EC 1.2.1.5). Catalysed by aldehyde dehydrogenase (NAD(P)+): aldh3b1, aldh3b4.
- Phenylacetic acid <=> Phenylacetaldehyde. Phenylacetaldehyde + NADP+ + H2O <=> Phenylacetic acid + NADPH + H+ (R02537, EC 1.2.1.5). Catalysed by aldehyde dehydrogenase (NAD(P)+): aldh3b1, aldh3b4.
- 3-Fumarylpyruvate <=> Fumarate + Pyruvate. 3-Fumarylpyruvate + H2O <=> Fumarate + Pyruvate (R01085, EC 3.7.1.5). Catalysed by acylpyruvate hydrolase: fahd1 (140272905).
- L-Phenylalanine <=> Phenethylamine. L-Phenylalanine <=> Phenethylamine + CO2 (R00699, EC 4.1.1.28). Catalysed by aromatic-L-amino-acid/L-tryptophan decarboxylase: ddc.
- 3-(4-Hydroxyphenyl)pyruvate <=> 2-Hydroxy-3-(4-hydroxyphenyl)propenoate (R03342, EC 5.3.2.1). Catalysed by phenylpyruvate tautomerase: mif.
- 4-Hydroxyphenylacetaldehyde <=> 4-Hydroxyphenylacetate. 4-Hydroxyphenylacetaldehyde + NAD+ + H2O <=> 4-Hydroxyphenylacetate + NADH + H+ (R02695, EC 1.2.1.5). Catalysed by aldehyde dehydrogenase (NAD(P)+): aldh3b1, aldh3b4.
- 4-Hydroxyphenylacetaldehyde <=> 4-Hydroxyphenylacetate. 4-Hydroxyphenylacetaldehyde + NADP+ + H2O <=> 4-Hydroxyphenylacetate + NADPH + H+ (R02697, EC 1.2.1.5). Catalysed by aldehyde dehydrogenase (NAD(P)+): aldh3b1, aldh3b4.
- Mandelonitrile <=> Prunasin. Prunasin + H2O <=> Mandelonitrile + D-Glucose (R02558, EC 3.2.1.21). Catalysed by beta-glucosidase: gba3 (140281808).
- Prunasin <=> Amygdalin. Prunasin + D-Glucose <=> Amygdalin + H2O (R02985, EC 3.2.1.21). Catalysed by beta-glucosidase: gba3.
- Quercetin <=> Isoquercitrin. Isoquercitrin + H2O <=> Quercetin + beta-D-Glucose (R13065, EC 3.2.1.21). Catalysed by beta-glucosidase: gba3.
- 4-Coumaryl alcohol <=> p-Hydroxyphenyl lignin (R04007, EC 1.11.1.7). Catalysed by peroxiredoxin 6: 140269217, prdx6 (140312160).
- Coniferyl alcohol <=> Guaiacyl lignin (R02596, EC 1.11.1.7). Catalysed by peroxiredoxin 6: 140269217, prdx6.
- Sinapyl alcohol <=> Syringyl lignin (R03919, EC 1.11.1.7). Catalysed by peroxiredoxin 6: 140269217, prdx6.
- cis-Aconitate <=> Itaconate. cis-Aconitate <=> Itaconate + CO2 (R02243, EC 4.1.1.6). Catalysed by aconitate decarboxylase: irg1l (140318203), 140318205, acod1 (140319086).
- 3-Phospho-D-glyceroyl phosphate <=> 2,3-Bisphospho-D-glycerate (R01662, EC 5.4.2.4). Catalysed by bisphosphoglycerate/phosphoglycerate mutase: bpgm.
- 2,3-Bisphospho-D-glycerate <=> 3-Phospho-D-glycerate. 2,3-Bisphospho-D-glycerate + Protein histidine <=> 3-Phospho-D-glycerate + Protein N(tau)-phospho-L-histidine (R01516, EC 5.4.2.11). Catalysed by bisphosphoglycerate/phosphoglycerate mutase: bpgm.
- D-Ribulose 5-phosphate <=> D-Ribulose. ATP + D-Ribulose <=> ADP + D-Ribulose 5-phosphate (R01526, EC 2.7.1.47). Catalysed by D-ribulokinase: fggy (140268772).
- GTP <=> GMP. GTP + H2O <=> GMP + Diphosphate (R00426, EC 3.6.1.9). Catalysed by ectonucleotide pyrophosphatase/phosphodiesterase family member 1/3: enpp1, 140275284.
- GMP <=> GDP. GDP + H2O <=> GMP + Orthophosphate (R00328, EC 3.6.1.5, 3.6.1.6). Catalysed by apyrase: entpd1, entpd3; soluble calcium-activated nucleotidase 1: cant1a (140273412), cant1b (140305449); ectonucleoside triphosphate diphosphohydrolase 4: entpd4 (140310048).
- GDP <=> GTP. GTP + H2O <=> GDP + Orthophosphate (R00335, EC 3.6.1.5). Catalysed by apyrase: entpd1, entpd3.
- Guanosine 3'-diphosphate 5'-triphosphate <=> Guanosine 3',5'-bis(diphosphate). Guanosine 3'-diphosphate 5'-triphosphate + H2O <=> Guanosine 3',5'-bis(diphosphate) + Orthophosphate (R03409, EC 3.6.1.11). Catalysed by exopolyphosphatase: prune1 (140315843).
- GDP <=> GTP. GTP + Pyruvate <=> GDP + Phosphoenolpyruvate (R00430, EC 2.7.1.40). Catalysed by pyruvate kinase: pkma, pkmb, pklr.
- GTP <=> 3',5'-Cyclic GMP. GTP <=> 3',5'-Cyclic GMP + Diphosphate (R00434, EC 4.6.1.1, 4.6.1.2). Catalysed by adenylate cyclase 2: adcy2b (140274904), adcy2a (140316710); adenylate cyclase 3: adcy3b (140267398), adcy3a (140316947); adenylate cyclase 5: adcy5 (140319729); adenylate cyclase 6: adcy6a (140271552), 140272438; adenylate cyclase 7: adcy7 (140301622); adenylate cyclase 9: 140273326, adcy9a (140305574); guanylate cyclase soluble subunit alpha: gucy1a1 (140305973), gucy1a2 (140314411); guanylate cyclase soluble subunit beta: gucy1b1 (140305974); heat-stable enterotoxin receptor: gucy2ca (140273085), gucy2cb (140278186); guanylate cyclase 2D/E: 140282087; guanylate cyclase 2G: gucy2g (140278893).
- 3',5'-Cyclic GMP <=> GMP. 3',5'-Cyclic GMP + H2O <=> GMP (R01234, EC 3.1.4.17, 3.1.4.35). Catalysed by rod cGMP-specific 3',5'-cyclic phosphodiesterase subunit alpha: pde6a (140318486); dual 3',5'-cyclic-AMP and -GMP phosphodiesterase 11: pde11al (140315699), pde11a (140319399); calcium/calmodulin-dependent 3',5'-cyclic nucleotide phosphodiesterase: pde1cb (140269214), 140303200, pde1a (140319659); rod cGMP-specific 3',5'-cyclic phosphodiesterase subunit beta: pde6b (140276924); cone cGMP-specific 3',5'-cyclic phosphodiesterase subunit alpha': 140277889; retinal rod rhodopsin-sensitive cGMP 3',5'-cyclic phosphodiesterase subunit delta: pde6d (140312406); retinal rod rhodopsin-sensitive cGMP 3',5'-cyclic phosphodiesterase subunit gamma: pde6ga (140273392), pde6gb (140278540), 140305090; high affinity cGMP-specific 3',5'-cyclic phosphodiesterase 9: pde9ac (140314328), pde9aa (140320024); cGMP-specific 3',5'-cyclic phosphodiesterase: pde5ab (140282392), pde5aa (140305079); cGMP-dependent 3',5'-cyclic phosphodiesterase: pde2a (140314437); cAMP and cAMP-inhibited cGMP 3',5'-cyclic phosphodiesterase 10: pde10a (140313192).
- Guanine <=> GMP. GMP + Diphosphate <=> Guanine + 5-Phospho-alpha-D-ribose 1-diphosphate (R01229, EC 2.4.2.8). Catalysed by hypoxanthine phosphoribosyltransferase: hprt1l (140306981), hprt1 (140318366).
- Xanthine <=> Xanthosine 5'-phosphate. Xanthosine 5'-phosphate + Diphosphate <=> Xanthine + 5-Phospho-alpha-D-ribose 1-diphosphate (R02142, EC 2.4.2.8). Catalysed by hypoxanthine phosphoribosyltransferase: hprt1l, hprt1.
- 1,7-Dimethylxanthine <=> 1,7-Dimethyluric acid. 1,7-Dimethylxanthine + Oxygen + H2O <=> 1,7-Dimethyluric acid + Hydrogen peroxide (R07977, EC 1.17.3.2). Catalysed by xanthine dehydrogenase/oxidase: 140288919.
- Deoxyguanosine <=> dGMP. ATP + Deoxyguanosine <=> ADP + dGMP (R01967, EC 2.7.1.113). Catalysed by deoxycitidine/deoxyadenosine/deoxyguanosine kinase: dck (140276811), 140279371; deoxyguanosine kinase: dguok (140309870).
- Deoxyguanosine <=> dGMP. dGMP + H2O <=> Deoxyguanosine + Orthophosphate (R01968, EC 3.1.3.89). Catalysed by 5'-deoxynucleotidase: hddc2 (140266986).
- Dihydrofolate <=> Folate. Dihydrofolate + NAD+ <=> Folate + NADH + H+ (R02235, EC 1.5.1.3). Catalysed by dihydrofolate reductase: 140306855, dhfr.
- Folate <=> Tetrahydrofolate. Tetrahydrofolate + 2 NAD+ <=> Folate + 2 NADH + 2 H+ (R00937, EC 1.5.1.3). Catalysed by dihydrofolate reductase: 140306855, dhfr.
- Tetrahydrofolate <=> 10-Formyltetrahydrofolate. 10-Formyltetrahydrofolate + NADP+ + H2O <=> Tetrahydrofolate + CO2 + NADPH + H+ (R00941, EC 1.5.1.6). Catalysed by formyltetrahydrofolate dehydrogenase: aldh1l2 (140282632), aldh1l1 (140303976).
- 5,10-Methylenetetrahydrofolate <=> 5-Methyltetrahydrofolate. 5-Methyltetrahydrofolate + NADP+ <=> 5,10-Methylenetetrahydrofolate + NADPH + H+ (R01224, EC 1.5.1.53). Catalysed by methylenetetrahydrofolate reductase (NADPH): mthfr (140271849).
- Folinic acid <=> 5,10-Methenyltetrahydrofolate. ATP + Folinic acid + H+ <=> ADP + Orthophosphate + 5,10-Methenyltetrahydrofolate (R02301, EC 6.3.3.2). Catalysed by 5-formyltetrahydrofolate cyclo-ligase: mthfs (140302278).
- Tetrahydrofolate <=> 10-Formyltetrahydrofolate. L-Methionyl-tRNA + 10-Formyltetrahydrofolate <=> Tetrahydrofolate + N-Formylmethionyl-tRNA (R03940, EC 2.1.2.9). Catalysed by methionyl-tRNA formyltransferase: mtfmt (140302250).
- Tetrahydrofolate <=> 5,10-Methenyltetrahydrofolate. 5'-Phosphoribosylglycinamide + 5,10-Methenyltetrahydrofolate + H2O <=> 5'-Phosphoribosyl-N-formylglycinamide + Tetrahydrofolate (R04326, EC 2.1.2.2). Catalysed by phosphoribosylamine--glycine ligase / phosphoribosylglycinamide formyltransferase / phosphoribosylformylglycinamidine cyclo-ligase: gart.
- Folate <=> Tetrahydrofolate. Tetrahydrofolate + 2 NADP+ <=> Folate + 2 NADPH + 2 H+ (R00940, EC 1.5.1.3). Catalysed by dihydrofolate reductase: 140306855, dhfr.
- Dihydrofolate <=> Folate. Dihydrofolate + NADP+ <=> Folate + NADPH + H+ (R02236, EC 1.5.1.3). Catalysed by dihydrofolate reductase: 140306855, dhfr.
- ADP <=> AMP. ADP + H2O <=> AMP + Orthophosphate (R00122, EC 3.6.1.5). Catalysed by apyrase: entpd1, entpd3.
- AMP <=> Adenosine. ATP + Adenosine <=> ADP + AMP (R00185, EC 2.7.1.20). Catalysed by adenosine kinase: 140278117, adka (140313118).
- AMP <=> Adenine. AMP + Diphosphate <=> Adenine + 5-Phospho-alpha-D-ribose 1-diphosphate (R00190, EC 2.4.2.7). Catalysed by adenine phosphoribosyltransferase: aprt (140313432).
- P1,P4-Bis(5'-adenosyl)tetraphosphate <=> ATP. P1,P4-Bis(5'-adenosyl)tetraphosphate + H2O <=> ATP + AMP (R00184, EC 3.6.1.17). Catalysed by bis(5'-nucleosidyl)-tetraphosphatase: nudt2 (140303736).
- ATP <=> AMP. ATP + H2O <=> AMP + Diphosphate (R00087, EC 3.6.1.9). Catalysed by ectonucleotide pyrophosphatase/phosphodiesterase family member 1/3: enpp1, 140275284.
- ATP <=> 3',5'-Cyclic AMP. ATP <=> 3',5'-Cyclic AMP + Diphosphate (R00089, EC 4.6.1.1). Catalysed by adenylate cyclase 2: adcy2b, adcy2a; adenylate cyclase 3: adcy3b, adcy3a; adenylate cyclase 5: adcy5; adenylate cyclase 6: adcy6a, 140272438; adenylate cyclase 7: adcy7; adenylate cyclase 9: 140273326, adcy9a.
- 3',5'-Cyclic AMP <=> AMP. 3',5'-Cyclic AMP + H2O <=> AMP (R00191, EC 3.1.4.17, 3.1.4.53). Catalysed by cAMP-specific phosphodiesterase 4: pde4ca (140269431), 140269499, pde4a (140273478), 140305729, pde4d (140309773), pde4ba (140311673), 140311740; dual 3',5'-cyclic-AMP and -GMP phosphodiesterase 11: pde11al, pde11a; calcium/calmodulin-dependent 3',5'-cyclic nucleotide phosphodiesterase: pde1cb, 140303200, pde1a; cGMP-dependent 3',5'-cyclic phosphodiesterase: pde2a; high affinity cAMP-specific 3',5'-cyclic phosphodiesterase 7: 140266850, pde7a (140284894); high affinity cAMP-specific and IBMX-insensitive 3',5'-cyclic phosphodiesterase 8: pde8b (140277153), pde8a (140302111); cAMP and cAMP-inhibited cGMP 3',5'-cyclic phosphodiesterase 10: pde10a.
- dATP <=> dADP. dATP + Pyruvate <=> dADP + Phosphoenolpyruvate (R01138, EC 2.7.1.40). Catalysed by pyruvate kinase: pkma, pkmb, pklr.
- dADP <=> dAMP. ATP + dAMP <=> ADP + dADP (R01547, EC 2.7.4.3). Catalysed by adenylate kinase: ak6.
- dAMP <=> Deoxyadenosine. dAMP + H2O <=> Deoxyadenosine + Orthophosphate (R02088, EC 3.1.3.89). Catalysed by 5'-deoxynucleotidase: hddc2.
- Deoxyadenosine <=> Deoxyinosine. Deoxyadenosine + H2O <=> Deoxyinosine + Ammonia (R02556, EC 3.5.4.4). Catalysed by adenosine deaminase: ada.
- dAMP <=> Deoxyadenosine. ATP + Deoxyadenosine <=> ADP + dAMP (R02089, EC 2.7.1.76). Catalysed by deoxycitidine/deoxyadenosine/deoxyguanosine kinase: dck, 140279371.
- Sulfite <=> Sulfate. Sulfite + Oxygen + H2O <=> Sulfate + Hydrogen peroxide (R00533, EC 1.8.3.1). Catalysed by sulfite oxidase: suox (140303565).
- Hydrogen sulfide <=> S-Sulfanylglutathione. Hydrogen sulfide + Glutathione + Quinone <=> S-Sulfanylglutathione + Hydroquinone (R11929, EC 1.8.5.8). Catalysed by eukaryotic sulfide quinone oxidoreductase: sqor (140307260).
- Cob(I)yrinate a,c diamide <=> Adenosyl cobyrinate a,c diamide. Cob(I)yrinate a,c diamide + ATP <=> Adenosyl cobyrinate a,c diamide + Triphosphate (R05220, EC 2.5.1.17). Catalysed by cob(I)alamin adenosyltransferase: mmab.
- 1-(5'-Phosphoribosyl)-5-amino-4-imidazolecarboxamide <=> 5-Amino-4-imidazolecarboxyamide. 1-(5'-Phosphoribosyl)-5-amino-4-imidazolecarboxamide + Diphosphate <=> 5-Amino-4-imidazolecarboxyamide + 5-Phospho-alpha-D-ribose 1-diphosphate (R04378, EC 2.4.2.7). Catalysed by adenine phosphoribosyltransferase: aprt.
- IMP <=> Hypoxanthine. IMP + Diphosphate <=> Hypoxanthine + 5-Phospho-alpha-D-ribose 1-diphosphate (R01132, EC 2.4.2.8). Catalysed by hypoxanthine phosphoribosyltransferase: hprt1l, hprt1.
- IMP <=> GMP. IMP + Ammonia + NADP+ <=> GMP + NADPH + H+ (R01134, EC 1.7.1.7). Catalysed by GMP reductase: gmpr (140275280), gmpr2 (140281816).
- 3-Methyl-2-oxobutanoic acid <=> [Dihydrolipoyllysine-residue (2-methylpropanoyl)transferase] S-(2-methylpropanoyl)dihydrolipoyllysine. 3-Methyl-2-oxobutanoic acid + Enzyme N6-(lipoyl)lysine <=> [Dihydrolipoyllysine-residue (2-methylpropanoyl)transferase] S-(2-methylpropanoyl)dihydrolipoyllysine + CO2 (R01701, EC 1.2.4.4). Catalysed by 2-oxoisovalerate dehydrogenase E1 component subunit alpha: bckdha.
- 2-Oxobutanoate <=> 2-(alpha-Hydroxypropyl)thiamine diphosphate. 2-Oxobutanoate + Thiamin diphosphate <=> 2-(alpha-Hydroxypropyl)thiamine diphosphate + CO2 (R10996, EC 1.2.4.4). Catalysed by 2-oxoisovalerate dehydrogenase E1 component subunit alpha: bckdha.
- 2-(alpha-Hydroxypropyl)thiamine diphosphate <=> Enzyme N6-(S-propyldihydrolipoyl)lysine. 2-(alpha-Hydroxypropyl)thiamine diphosphate + Enzyme N6-(lipoyl)lysine <=> Enzyme N6-(S-propyldihydrolipoyl)lysine + Thiamin diphosphate (R10997, EC 1.2.4.4). Catalysed by 2-oxoisovalerate dehydrogenase E1 component subunit alpha: bckdha.
- (S)-3-Methyl-2-oxopentanoic acid <=> [Dihydrolipoyllysine-residue (2-methylpropanoyl)transferase] S-(2-methylbutanoyl)dihydrolipoyllysine. (S)-3-Methyl-2-oxopentanoic acid + Enzyme N6-(lipoyl)lysine <=> [Dihydrolipoyllysine-residue (2-methylpropanoyl)transferase] S-(2-methylbutanoyl)dihydrolipoyllysine + CO2 (R04225, EC 1.2.4.4). Catalysed by 2-oxoisovalerate dehydrogenase E1 component subunit alpha: bckdha.
- (S)-2-Methylbutanoyl-CoA <=> [Dihydrolipoyllysine-residue (2-methylpropanoyl)transferase] S-(2-methylbutanoyl)dihydrolipoyllysine. (S)-2-Methylbutanoyl-CoA + Enzyme N6-(dihydrolipoyl)lysine <=> CoA + [Dihydrolipoyllysine-residue (2-methylpropanoyl)transferase] S-(2-methylbutanoyl)dihydrolipoyllysine (R03174, EC 2.3.1.168). Catalysed by 2-oxoisovalerate dehydrogenase E2 component (dihydrolipoyl transacylase): dbt.
- D-Fructose 1-phosphate <=> Glycerone phosphate. D-Fructose 1-phosphate <=> Glycerone phosphate + D-Glyceraldehyde (R02568, EC 4.1.2.13). Catalysed by fructose-bisphosphate aldolase, class I: aldoab, aldocb, aldoca, aldob.
- alpha-D-Glucose <=> beta-D-Glucose (R01602, EC 5.1.3.3). Catalysed by aldose 1-epimerase: galm.
- beta-D-Glucose <=> beta-D-Glucose 6-phosphate. ATP + beta-D-Glucose <=> ADP + beta-D-Glucose 6-phosphate (R01600, EC 2.7.1.2). Catalysed by glucokinase: gck.
- alpha-D-Glucose 6-phosphate <=> alpha-D-Glucose. alpha-D-Glucose 6-phosphate + H2O <=> alpha-D-Glucose + Orthophosphate (R01788, EC 3.1.3.9). Catalysed by glucose-6-phosphatase: g6pc1a.2 (140277900), g6pc1a.1 (140277901), g6pc3 (140278265), 140319920.
- (Man)1 (Ser/Thr)1 <=> (GlcNAc)1 (Man)1 (Ser/Thr)1. UDP-N-acetyl-D-glucosamine + G13027 <=> UDP + G13026 (R07619, EC 2.4.1.-). Catalysed by beta-1,2-N-acetylglucosaminyltransferase: pomgnt1 (140311465).
- CTP <=> CMP. CTP + H2O <=> CMP + Diphosphate (R00515, EC 3.6.1.9). Catalysed by ectonucleotide pyrophosphatase/phosphodiesterase family member 1/3: enpp1, 140275284.
- Uracil <=> Pseudouridine 5'-phosphate. Uracil + D-Ribose 5-phosphate <=> Pseudouridine 5'-phosphate + H2O (R01055, EC 4.2.1.70). Catalysed by pseudouridylate synthase / pseudouridine kinase: 140307331.
- CMP <=> Cytidine. ATP + Cytidine <=> ADP + CMP (R00513, EC 2.7.1.48). Catalysed by uridine kinase: 140266895, uck2b (140269276), uckl1b (140271362), uckl1a (140272095), uck1 (140277503), uck2a (140312412).
- CMP <=> Cytidine. UTP + Cytidine <=> UDP + CMP (R00516). Catalysed by uridine kinase: 140266895, uck2b, uckl1b, uckl1a, uck1, uck2a.
- CMP <=> Cytidine. GTP + Cytidine <=> GDP + CMP (R00517, EC 2.7.1.48). Catalysed by uridine kinase: 140266895, uck2b, uckl1b, uckl1a, uck1, uck2a.
- CMP <=> Cytidine. dATP + Cytidine <=> dADP + CMP (R01548). Catalysed by uridine kinase: 140266895, uck2b, uckl1b, uckl1a, uck1, uck2a.
- CMP <=> Cytidine. dGTP + Cytidine <=> dGDP + CMP (R02091). Catalysed by uridine kinase: 140266895, uck2b, uckl1b, uckl1a, uck1, uck2a.
- CMP <=> Cytidine. dCTP + Cytidine <=> dCDP + CMP (R02371). Catalysed by uridine kinase: 140266895, uck2b, uckl1b, uckl1a, uck1, uck2a.
- CMP <=> Cytidine. dUTP + Cytidine <=> dUDP + CMP (R02372). Catalysed by uridine kinase: 140266895, uck2b, uckl1b, uckl1a, uck1, uck2a.
- CTP <=> CDP. CTP + H2O <=> CDP + Orthophosphate (R00569, EC 3.6.1.5). Catalysed by apyrase: entpd1, entpd3.
- CDP <=> CMP. ATP + CMP <=> ADP + CDP (R00512, EC 2.7.4.14). Catalysed by UMP-CMP kinase: cmpk1.
- CDP <=> CMP. CDP + H2O <=> CMP + Orthophosphate (R00514, EC 3.6.1.5). Catalysed by apyrase: entpd1, entpd3.
- dCTP <=> dCMP. dCTP + H2O <=> dCMP + Diphosphate (R01668, EC 3.6.1.12). Catalysed by dCTP diphosphatase: dctpp1 (140305045).
- UTP <=> UDP. UTP + H2O <=> UDP + Orthophosphate (R00159, EC 3.6.1.5). Catalysed by apyrase: entpd1, entpd3.
- dUDP <=> dUMP. ATP + dUMP <=> ADP + dUDP (R02098, EC 2.7.4.9). Catalysed by dTMP kinase: dtymk.
- L-Lysine + Biotin <=> Biocytin. Biocytin + H2O <=> Biotin + L-Lysine (R01077, EC 3.5.1.12). Catalysed by biotinidase: btd (140275507).
- D-Proline <=> 1-Pyrroline-2-carboxylate. D-Proline + Oxygen <=> 1-Pyrroline-2-carboxylate + Hydrogen peroxide (R02894, EC 1.4.3.3). Catalysed by D-amino-acid oxidase: 140309895.
- (S)-2,3,4,5-Tetrahydropyridine-2-carboxylate <=> L-Pipecolate. L-Pipecolate + Oxygen <=> (S)-2,3,4,5-Tetrahydropyridine-2-carboxylate + Hydrogen peroxide (R02204, EC 1.5.3.7). Catalysed by sarcosine oxidase / L-pipecolate oxidase: pipox.
- D-Serine <=> Pyruvate. D-Serine <=> Pyruvate + Ammonia (R00221, EC 4.3.1.18). Catalysed by D-serine ammonia-lyase: 140269209.
